Gut microbiome atlas model msp_0206: Nitrogen metabolism
Organism: Butyrivibrio crossotus (metagenomic species pangenome msp_0206)
3 reactions.
The model file names no subsystems; reactions are grouped by the subsystem or pathway that their identifiers have in BiGG, VMH, KEGG or MetaCyc, so a group may be only a fragment of its pathway.

1. Ammonia:(acceptor) oxidoreductase, EC 1.7.1.10, 1.7.99.1
   NADH + 2 H+ + Hydroxylamine -> H2O + NAD + NH3  (cytosol)

2. Nitrile aminohydrolase, EC 3.5.5.1, 3.5.5.2, 3.5.5.5, 3.5.5.7
   2 H2O + R-CN <-> NH3 + Carboxylic acid  (cytosol)

3. ATP:carbamate phosphotransferase, EC 2.7.2.2
   ADP + Carbamoylphosphate -> ATP + H+ + Carbamate  (cytosol)